One subsystem of filtered-Reactions.tbl (DriesClose/Validation-PaRMMoSaHN), a genome-scale metabolic model of an organism or community that the file does not name: 6 reactions and 3 genes.

1. diphosphate phosphohydrolase, EC 3.6.1.1
   H2O + PPi -> 2 Phosphate + H+  (cytosol)
   Genes: EGBHEG_10145

2. Triphosphate phosphohydrolase, EC 3.6.1.1
   H2O + Triphosphate -> PPi + Phosphate + H+  (cytosol)
   Genes: EGBHEG_10145

3. AMP:diphosphate phospho-D-ribosyltransferase, EC 2.4.2.7
   PRPP + Adenine -> PPi + H+ + AMP  (cytosol)
   Genes: EGBHEG_21595

4. GMP:diphosphate 5-phospho-alpha-D-ribosyltransferase, EC 2.4.2.22
   PRPP + Guanine -> PPi + H+ + GMP  (cytosol)
   Genes: EGBHEG_03315 or EGBHEG_21595

5. 1-(5'-Phosphoribosyl)-5-amino-4-imidazolecarboxamide:pyrophosphate phosphoribosyltransferase, EC 2.4.2.7
   PRPP + 5-Amino-4-imidazolecarboxyamide -> PPi + H+ + AICAR  (cytosol)
   Genes: EGBHEG_21595

6. adenine phosphoribosyltransferase, EC 2.4.2.7
   PPi + H+ + AICAR <-> PRPP + C04051  (cytosol)
   Genes: EGBHEG_21595

Genes: EGBHEG_10145, EGBHEG_21595, EGBHEG_03315

Subsystem: (aminomethyl)phosphonate degradation